One subsystem of AGORA2 Staphylococcus aureus A9765, a genome-scale metabolic model of Staphylococcus aureus A9765, version 2.01: 3 reactions and 8 genes.

1. Superoxide Dismutase, EC 1.15.1.1
   2 H+ + 2 superoxide → Hydrogen peroxide + O2  (cytosol)
   Genes: (SAPG_RS06235 or SAPG_RS13805) or (SAPG_RS06235 or SAPG_RS13805)

2. hydrogen peroxide reductase (thioredoxin), EC 1.11.1.7
   Hydrogen peroxide + Reduced thioredoxin → 2 H2O + Oxidized thioredoxin  (cytosol)
   Genes: SAPG_RS17120 or SAPG_RS17095 or SAPG_RS12815 or SAPG_RS18320 or SAPG_RS05640

3. Hydrogen-Peroxide:Hydrogen-Peroxide Oxidoreductase Ec:1.11.1.6
   2 Hydrogen peroxide → 2 H2O + O2  (cytosol)
   Genes: SAPG_RS08100

Genes: SAPG_RS06235, SAPG_RS13805, SAPG_RS17120, SAPG_RS17095, SAPG_RS12815, SAPG_RS18320, SAPG_RS05640, SAPG_RS08100

Subsystem: ROS detoxification